One subsystem of m9-EX_glc__D_e10.0-deletion_CraContext_Model (extrevaro/e-merlin), a genome-scale metabolic model of Escherichia coli str. K-12 substr. MG1655: 9 reactions and 8 genes.
The model file names no subsystems; reactions are grouped by the subsystem or pathway that their identifiers have in BiGG, VMH, KEGG or MetaCyc, so a group may be only a fragment of its pathway.

reaction | equation | compartment | EC | gene rule | PMID
ATP phosphoribosyltransferase | ATP C10H12N5O13P3 + 5-Phospho-alpha-D-ribose 1-diphosphate → Diphosphate + 1-(5-Phosphoribosyl)-ATP | cytosol | 2.4.2.17 | hisG [b2019] | -
Phosphoribosyl-ATP pyrophosphatase | H2O + 1-(5-Phosphoribosyl)-ATP → H+ + Diphosphate + 1-(5-Phosphoribosyl)-AMP | cytosol | 3.6.1.31 | hisI [b2026] | -
Phosphoribosyl-AMP cyclohydrolase | H2O + 1-(5-Phosphoribosyl)-AMP → 1-(5-Phosphoribosyl)-5-[(5-phosphoribosylamino)methylideneamino]imidazole-4-carboxamide | cytosol | 3.5.4.19 | hisI [b2026] | -
1-(5-phosphoribosyl)-5-[(5-phosphoribosylamino)methylideneamino)imidazole-4-carboxamide isomerase | 1-(5-Phosphoribosyl)-5-[(5-phosphoribosylamino)methylideneamino]imidazole-4-carboxamide ⇌ 5-[(5-phospho-1-deoxyribulos-1-ylamino)methylideneamino]-1-(5-phosphoribosyl)imidazole-4-carboxamide | cytosol | 5.3.1.16 | hisA [b2024] | -
Imidazole-glycerol-3-phosphate synthase | L-Glutamine + 5-[(5-phospho-1-deoxyribulos-1-ylamino)methylideneamino]-1-(5-phosphoribosyl)imidazole-4-carboxamide → 5-Amino-1-(5-Phospho-D-ribosyl)imidazole-4-carboxamide + D-erythro-1-(Imidazol-4-yl)glycerol 3-phosphate + L-Glutamate + H+ | cytosol | 2.4.2.-, 4.1.3.-, 4.3.2. | hisH [b2023] and hisF [b2025] | -
Imidazoleglycerol-phosphate dehydratase | D-erythro-1-(Imidazol-4-yl)glycerol 3-phosphate → H2O + 3-(Imidazol-4-yl)-2-oxopropyl phosphate | cytosol | 4.2.1.19 | hisB [b2022] | -
Histidinol-phosphate transaminase | L-Glutamate + 3-(Imidazol-4-yl)-2-oxopropyl phosphate → 2-Oxoglutarate + L-Histidinol phosphate | cytosol | 2.6.1.9 | hisC [b2021] | -
Histidinol-phosphatase | H2O + L-Histidinol phosphate → L-Histidinol + Phosphate | cytosol | 3.1.3.15 | hisB [b2022] | -
Histidinol dehydrogenase | H2O + L-Histidinol + 2 NAD+ → 3 H+ + L-Histidine + 2 NADH | cytosol | 1.1.1.23 | hisD [b2020] | -

Subsystem: Histidine metabolism